# Rhamnolipid Biosynthesis RL(12:0(3-OH)/6:0(3-OH)) (PW123716)

Organism: Pseudomonas aeruginosa
Category: Metabolic

## Reactions among these elements
1. 2 (3R)-3-Hydroxyacyl-[acyl-carrier protein]  + Water => HAA(12:0(3-OH)/6:0(3-OH)) + Hydrogen Ion + 2 [Acyl-carrier protein]; catalysed by Rhamnosyltransferase subunit A (rhlA)
2. Glucose 6-phosphate <=> Glucose 1-phosphate; catalysed by Phosphomannomutase/phosphoglucomutase (algC)
3. Thymidine 5'-triphosphate + Glucose 1-phosphate => dTDP-D-glucose + Pyrophosphate; catalysed by Glucose-1-phosphate thymidylyltransferase
4. dTDP-D-glucose => dTDP-4-dehydro-6-deoxy-D-glucose + Water; catalysed by dTDP-glucose 4,6-dehydratase
5. dTDP-4-dehydro-6-deoxy-D-glucose <=> dTDP-4-dehydro-β-L-rhamnose; catalysed by dTDP-4-dehydrorhamnose 3,5-epimerase (rmlC)
6. dTDP-4-dehydro-β-L-rhamnose + NADPH + Hydrogen Ion => NADP + dTDP-β-L-rhamnose; catalysed by dTDP-4-Dehydrorhamnose reductase, dTDP-4-dehydrorhamnose reductase

## Proteins
Phosphomannomutase/phosphoglucomutase (algC, P26276); dTDP-4-dehydrorhamnose 3,5-epimerase (rmlC, Q7AYQ8); dTDP-4-dehydrorhamnose 3,5-epimerase (rmlC, Q9HU21); 3-(3-Hydroxydecanoyloxy)decanoate synthase (rhlA, Q51559); Glucose-1-phosphate thymidylyltransferase; dTDP-glucose 4,6-dehydratase; dTDP-4-dehydrorhamnose reductase; Rhamnosyltransferase chain B; Rhamnosyltransferase 2

## Genes in the diagram
rmlA, rmlB, rmlD, rhlB, rhlC

## Metabolites
(3R)-3-Hydroxyacyl-[acyl-carrier protein] ; [ACP]; [Acyl-carrier protein]; diRL(12:0(3-OH)/6:0(3-OH)); dTDP-4-dehydro-6-deoxy-D-glucose; dTDP-4-dehydro-β-L-rhamnose; dTDP-D-glucose; dTDP-β-L-rhamnose; Fatty acid; Glucose 1-phosphate; Glucose 6-phosphate; HAA(12:0(3-OH)/6:0(3-OH)); Hydrogen Ion; Magnesium; monoRL(12:0(3-OH)/6:0(3-OH)); NAD; NADP; NADPH; Pyrophosphate; Thymidine 5'-triphosphate; Water

## Description
Rhamnolipids (RL) consist of a fatty acyl moiety composed of a 3-(3-hydroxyalkanoyloxy)alkaloid acid (HAA) and a sugar moiety composed of one or two rhamnose sugars. Rhamnolipids function as surfactants and virulence factors and are involved in biofilm formation and cell motility. The rhamnose sugar component is produced via the dTDP-L-rhamnose biosynthetic pathway which forms dTDP-L-rhamnose from glucose 6-phosphate (G6P) in five steps. First, glucose 6-phosphate is converted into glucose 1-phosphate (G1P) via the enzyme phosphoglucomutase (AlgC). Second, glucose 1-phosphate is converted into dTDP-D-glucose via the enzyme glucose-1-phosphate thymidylyltransferase (RmlA). Third, dTDP-D-glucose is converted into dTDP-4-dehydro-6-deoxy-D-glucose via the enzyme dTDP-glucose 4,6-dehydratase (RmlB). Fourth, dTDP-4-dehydro-6-deoxy-D-glucose is converted into dTDP-4-dehydro-L-rhamnose via the enzyme dTDP-4-dehydrorhamnose 3,5-epimerase (RmlC). Fifth, dTDP-4-dehydro-L-rhamnose is converted into dTDP-L-rhamnose via the enzyme dTDP-4-dehydrorhamnose reductase (RmlD). The HAA component is synthesized from 3-hydroxyacyl-[acyl-carrier protein] diverted from fatty acid biosynthesis via the enzyme 3-(3-hydroxydecanoyloxy)decanoate synthase (RhIA). The final step in rhamnolipid biosynthesis is the formation of the glycosidic link between the rhamnose sugar component and the HAA component. This is accomplished by two rhamnosyltransferases (RhlB and RhlC) which catalyze sequential glycosyl transfer reactions to first form mono-rhamnolipids (via RhIB) and then di-rhamnolipids (via RhIC). RHlA, RHlB, and RHlC are associated with the inner membrane.

## References
PMID 16160828, PMID 10521708, PMID 30919102, PMID 28599506, PMID 18326581